A KEGG organism pathway
Organism: Streptococcus agalactiae SA20 (Prokaryotes > Bacteria > Bacilli > Streptococcus)
The steps and any description are KEGG's general ones. This genome's genes are matched to them by orthology.

Reaction sequence 1:
1) Carbamoyl phosphate + L-Ornithine => L-Citrulline. Carbamoyl phosphate + L-Ornithine <=> Orthophosphate + L-Citrulline (R01398, EC 2.1.3.3). Catalysed by ornithine carbamoyltransferase: arcB (SaSA20_1762), argF (SaSA20_1723).
2) L-Citrulline + L-Aspartate => N-(L-Arginino)succinate. ATP + L-Citrulline + L-Aspartate <=> AMP + Diphosphate + N-(L-Arginino)succinate (R01954, EC 6.3.4.5). Catalysed by argininosuccinate synthase: argG (SaSA20_0122).
3) N-(L-Arginino)succinate => L-Arginine + Fumarate. N-(L-Arginino)succinate <=> Fumarate + L-Arginine (R01086, EC 4.3.2.1). Catalysed by argininosuccinate lyase: argH (SaSA20_0123).

Further reactions:
Ammonia => L-Glutamine. ATP + L-Glutamate + Ammonia <=> ADP + Orthophosphate + L-Glutamine (R00253, EC 6.3.1.2). Catalysed by glutamine synthetase: glnA (SaSA20_1470).
Ammonia <=> Carbamoyl phosphate. ATP + Ammonia + HCO3- <=> ADP + Carbamoyl phosphate + H2O (R00150, EC 2.7.2.2). Catalysed by carbamate kinase: arcC (SaSA20_1764), SaSA20_1722.
L-Arginine <=> L-Citrulline. L-Arginine + H2O <=> L-Citrulline + Ammonia (R00552, EC 3.5.3.6). Catalysed by arginine deiminase: arcA (SaSA20_1760).
2-Oxoglutarate => L-Glutamate. L-Alanine + 2-Oxoglutarate <=> Pyruvate + L-Glutamate (R00258, EC 2.6.1.2). Catalysed by alanine-synthesizing transaminase: SaSA20_1389.

This pathway is Arginine biosynthesis - Streptococcus agalactiae SA20.
KEGG pathway sags00220
Class: Metabolism > Amino acid metabolism

Modules complete in this genome:
Arginine biosynthesis, ornithine => arginine (M00844)
